A KEGG organism pathway
Organism: Capnocytophaga sp. ARDL2 (Prokaryotes > Bacteria > Bacteroidota > Capnocytophaga)
Derived from the reference map by orthology, which does not show that the pathway is active here.
Only part of this genome's gene assignments is listed here.

[Reactions]
* Itaconate <=> Itaconyl-CoA. ATP + Itaconate + CoA <=> ADP + Orthophosphate + Itaconyl-CoA (R02404, EC 6.2.1.5). Catalysed by succinyl-CoA synthetase alpha subunit: sucD (AB4865_06010); succinyl-CoA synthetase beta subunit: sucC (AB4865_11900).

Name of this pathway: C5-Branched dibasic acid metabolism - Capnocytophaga sp. ARDL2
KEGG pathway capa00660
Class: Metabolism > Carbohydrate metabolism
